Murein Biosynthesis in an organism or community that the file does not name
Subsystem of GCF_027691005.1 (pascalaldo/bigg_models_data), a genome-scale metabolic model of an organism or community that the file does not name. It holds 9 reactions and 6 genes.
The model file names no subsystems; reactions are grouped by the subsystem or pathway that their identifiers have in BiGG, VMH, KEGG or MetaCyc, so a group may be only a fragment of its pathway.

1. N-Acetylneuraminate pyruvate-lyase, EC 2.5.1.56
   N-Acetyl-D-mannosamine + H2O + Phosphoenolpyruvate <=> N-Acetylneuraminate + Phosphate  (cytosol)
   Rhea 19273, 19274; KEGG R01804; MetaNetX MNXR95297

2. Murein polymerizing transglycosylase
   2 Undecaprenyl-diphospho-N-acetylmuramoyl-(N-acetylglucosamine)-L-ala-D-glu-meso-2,6-diaminopimeloyl-D-ala-D-ala [cytosol] => 2 H+ [cytosol] + Two linked disacharide pentapeptide murein units (uncrosslinked, middle of chain) [periplasm] + 2 Undecaprenyl diphosphate [cytosol]
   Genes: CLOINNGCF_027691005_01565 or CLOINNGCF_027691005_06265 or CLOINNGCF_027691005_11405 or CLOINNGCF_027691005_12010 or CLOINNGCF_027691005_14490 or (CLOINNGCF_027691005_01565 and CLOINNGCF_027691005_06265) or (CLOINNGCF_027691005_01565 and CLOINNGCF_027691005_11405) or (CLOINNGCF_027691005_11405 and CLOINNGCF_027691005_14490)
   MetaNetX MNXR143249

3. Murein crosslinking transpeptidase 1A:(A2pm->D-ala) (periplasm)
   Two linked disacharide pentapeptide murein units (uncrosslinked, middle of chain) => D-Alanine + Two disacharide linked murein units, pentapeptide crosslinked tetrapeptide (A2pm->D-ala) (middle of chain)  (periplasm)
   Genes: CLOINNGCF_027691005_01565 or CLOINNGCF_027691005_14490
   MetaNetX MNXR101426

4. Murein D,D-carboxypeptidase (murein5px4p) (periplasm), EC 3.4.16.4
   H2O + Two disacharide linked murein units, pentapeptide crosslinked tetrapeptide (A2pm->D-ala) (middle of chain) => D-Alanine + Two disacharide linked murein units, tetrapeptide corsslinked tetrapeptide (A2pm->D-ala) (middle of chain)  (periplasm)
   Genes: CLOINNGCF_027691005_02165
   MetaNetX MNXR143206

5. Murein D,D-carboxypeptidase (murein5p5p) (periplasm), EC 3.4.16.4
   H2O + Two linked disacharide pentapeptide murein units (uncrosslinked, middle of chain) => D-Alanine + Two linked disacharide pentapeptide and tetrapeptide murein units (uncrosslinked, middle of chain)  (periplasm)
   Genes: CLOINNGCF_027691005_02165
   MetaNetX MNXR101431

6. Murein D,D-carboxypeptidase (murein5p4p) (periplasm), EC 3.4.16.4
   H2O + Two linked disacharide pentapeptide and tetrapeptide murein units (uncrosslinked, middle of chain) => D-Alanine + Two linked disacharide tetrapeptide murein units (uncrosslinked, middle of chain)  (periplasm)
   Genes: CLOINNGCF_027691005_02165
   MetaNetX MNXR143208

7. Murein polymerizing transglycosylase 2 (three linked units)
   Two linked disacharide pentapeptide murein units (uncrosslinked, middle of chain) [periplasm] + Undecaprenyl-diphospho-N-acetylmuramoyl-(N-acetylglucosamine)-L-ala-D-glu-meso-2,6-diaminopimeloyl-D-ala-D-ala [cytosol] => H+ [cytosol] + Three linked disacharide pentapeptide murein units (uncrosslinked, middle of chain) [periplasm] + Undecaprenyl diphosphate [cytosol]
   Genes: CLOINNGCF_027691005_01565 or CLOINNGCF_027691005_06265 or CLOINNGCF_027691005_11405 or CLOINNGCF_027691005_14490 or (CLOINNGCF_027691005_01565 and CLOINNGCF_027691005_06265) or (CLOINNGCF_027691005_01565 and CLOINNGCF_027691005_11405) or (CLOINNGCF_027691005_11405 and CLOINNGCF_027691005_14490)
   MetaNetX MNXR143250

8. Murein crosslinking transpeptidase 1A:(A2pm->D-ala) (periplasm)
   Three linked disacharide pentapeptide murein units (uncrosslinked, middle of chain) => 2 D-Alanine + Three disacharide linked murein units (pentapeptide crosslinked tetrapeptide (A2pm->D-ala) tetrapeptide corsslinked tetrapeptide (A2pm->D-ala)) (middle of chain)  (periplasm)
   Genes: CLOINNGCF_027691005_01565 or CLOINNGCF_027691005_14490
   MetaNetX MNXR143205

9. Murein D,D-carboxypeptidase (murein5px4px4p) (periplasm), EC 3.4.16.4
   H2O + Three disacharide linked murein units (pentapeptide crosslinked tetrapeptide (A2pm->D-ala) tetrapeptide corsslinked tetrapeptide (A2pm->D-ala)) (middle of chain) => D-Alanine + Three disacharide linked murein units (tetrapeptide crosslinked tetrapeptide (A2pm->D-ala) & tetrapeptide corsslinked tetrapeptide (A2pm->D-ala)) (middle of chain)  (periplasm)
   Genes: CLOINNGCF_027691005_02165
   MetaNetX MNXR143207

Genes: CLOINNGCF_027691005_01565, CLOINNGCF_027691005_14490, CLOINNGCF_027691005_02165, CLOINNGCF_027691005_06265, CLOINNGCF_027691005_11405, CLOINNGCF_027691005_12010